Model Exported from COBRA Toolbox (emilpaulitz/PCM): Biosynthesis of various nucleotide sugars
Organism: Arabidopsis thaliana
3 reactions and 4 genes.

- Guanosine triphosphate + H+, proton + D-Mannose 1-phosphate -> Diphosphate, Pyrophosphate + GDP-mannose in the chloroplast. GTP:alpha-D-mannose-1-phosphate guanylyltransferase (EC 2.7.7.13), no gene assigned. Imported from aragem model, gpr from Uniprot
- GDP-mannose -> H2O, water + GDP-4-dehydro-6-deoxy-D-mannose in the chloroplast. GDP-alpha-D-mannose 4,6-hydro-lyase (GDP-4-dehydro-alpha-D-rhamnose-forming); (EC 4.2.1.47), encoded by Potri.005G116200 or Potri.007G013900 or GMD1 [At5g66280]. Evidence and GPR from Uniprot or BRENDA
- NADPH + H+, proton + GDP-4-dehydro-6-deoxy-D-mannose -> NADP+ + GDP-L-fucose in the chloroplast. GDP-L-fucose:NADP+ 4-oxidoreductase (3,5-epimerizing) (EC 1.1.1.271), encoded by A0A7G2DUG9. Imported from aragem model, gpr from Uniprot

Genes: A0A7G2DUG9, Potri.005G116200, Potri.007G013900, GMD1